AGORA2 Staphylococcus aureus subsp aureus VRS11b: Methionine and cysteine metabolism
Organism: Staphylococcus aureus subsp aureus VRS11b
19 reactions and 20 genes.

1. Methyltransferase, EC 2.1.1.-
   5 Methyltetrahydropteroyltri L glutamate + S-Adenosyl-L-homocysteine + H+ <=> S-Adenosyl-L-methionine + Tetrahydropteroyltri L glutamate  (cytosol)
   Genes: MQW_RS07310

2. S-adenosylhomocysteine nucleosidase reversible, EC 3.2.2.9
   S-Adenosyl-L-homocysteine + H2O <=> Adenine + S-Ribosyl-L-homocysteine  (cytosol)
   Genes: MQW_RS13095 and MQW_RS13095

3. S-ribosylhomocysteine cleavage enzyme, EC 4.4.1.21
   S-Ribosyl-L-homocysteine => 4,5-dihydroxy-2,3-pentanedione + L-homocysteine  (cytosol)
   Genes: MQW_RS15760

4. Cystathionine Beta-Synthase, EC 4.2.1.22
   L-homocysteine + L-serine => L-cystathionine + H2O  (cytosol)
   Genes: 1116225.3.441_8.peg or 1116225.3.495_5.peg

5. Cystathionine G-Lyase, EC 4.4.1.1
   L-cystathionine + H2O => 2-Oxobutanoate + L-cysteine + Ammonium  (cytosol)
   Genes: MQW_RS07690

6. O-succinylhomoserine lyase (elimination), reversible, EC 4.2.99.9
   H2O + O-Succinyl-L-homoserine <=> 2-Oxobutanoate + H+ + Ammonium + Succinate  (cytosol)
   Genes: MQW_RS07325

7. O-succinylhomoserine lyase reversible, EC 4.2.99.9
   L-cysteine + O-Succinyl-L-homoserine <=> L-cystathionine + H+ + Succinate  (cytosol)
   Genes: MQW_RS07325

8. cystathionine b-lyase, EC 4.4.1.8
   L-cystathionine + H2O => L-homocysteine + Ammonium + Pyruvate  (cytosol)
   Genes: MQW_RS07320

9. Methionine Synthase, EC 2.1.1.13
   5-Methyltetrahydrofolate + L-homocysteine => H+ + L-methionine + 5,6,7,8-Tetrahydrofolate  (cytosol)

10. Methionine Adenosyltransferase, EC 2.5.1.6
   ATP + H2O + L-methionine => S-Adenosyl-L-methionine + phosphate + Diphosphate  (cytosol)
   Genes: MQW_RS13990

11. L-methionine-S-oxide reductase, reversible, EC 1.8.4.13, 1.8.4.14
   L-Methionine Sulfoxide + Reduced thioredoxin <=> H2O + L-methionine + Oxidized thioredoxin  (cytosol)
   Genes: MQW_RS18360 or MQW_RS12235

12. cysteine synthase (Thiosulfate), EC 2.5.1.47
   O-Acetyl-L-serine + Reduced thioredoxin + thiosulfate(2-) <=> Acetate + L-cysteine + H+ + Sulfite + Oxidized thioredoxin  (cytosol)
   Genes: MQW_RS07955 or MQW_RS06140

13. Cysteine Desulfhydrase, EC 4.4.1.1
   L-cysteine + H2O => Hydrogen sulfide + Ammonium + Pyruvate  (cytosol)
   Genes: MQW_RS07690 or MQW_RS07320

14. cysteine synthase, EC 2.5.1.47
   O-Acetyl-L-serine + Hydrogen sulfide => Acetate + L-cysteine + H+  (cytosol)
   Genes: 1116225.3.441_8.peg or 1116225.3.495_5.peg

15. O-Acetyl-L-homoserine succinate-lyase (adding cysteine), EC 2.5.1.48
   O-Acetyl-L-homoserine + L-cysteine => Acetate + L-cystathionine + H+  (cytosol)
   Genes: 1116225.3.368.peg

16. 5 methyltetrahydropteroyltriglutamate homocysteine S methyltransferase, EC 2.1.1.14
   5 Methyltetrahydropteroyltri L glutamate + L-homocysteine => L-methionine + Tetrahydropteroyltri L glutamate  (cytosol)
   Genes: 1116225.3.365_18.peg

17. homoserine O-trans-acetylase, EC 2.3.1.31
   Acetyl-CoA + L-homoserine <=> O-Acetyl-L-homoserine + CoA  (cytosol)
   Genes: 1116225.3.2611.peg

18. Serine acetyltransferase (EC 2.3.1.30)
   Acetyl-CoA + L-serine => O-Acetyl-L-serine + CoA  (cytosol)
   Genes: 1116225.3.1319_3.peg or 1116225.3.511_1.peg

19. L-Serine Ammonia-Lyase Ec:4.3.1.17
   L-serine => Ammonium + Pyruvate  (cytosol)
   Genes: MQW_RS17710 and MQW_RS17705

Genes: MQW_RS07310, MQW_RS13095, MQW_RS07690, MQW_RS07320, 1116225.3.441_8.peg, 1116225.3.495_5.peg, MQW_RS07955, MQW_RS06140, 1116225.3.2611.peg, MQW_RS13990, 1116225.3.368.peg, MQW_RS18360, MQW_RS12235, 1116225.3.365_18.peg, MQW_RS15760, 1116225.3.1319_3.peg, 1116225.3.511_1.peg, MQW_RS07325, MQW_RS17710, MQW_RS17705